Lysine biosynthesis in Thermus thermophilus HB8
Subsystem of KBase model GCF_000091545.1, a genome-scale metabolic model of Thermus thermophilus HB8. It holds 8 reactions and 4 genes.
The model file names no subsystems; reactions are grouped by the subsystem or pathway that their identifiers have in BiGG, VMH, KEGG or MetaCyc, so a group may be only a fragment of its pathway.

reaction | equation | compartment | EC | gene rule | PMID
L-2-Aminoadipate:2-oxoglutarate aminotransferase | 2-Oxoglutarate + L-2-Aminoadipate <=> L-Glutamate + 2-Oxoadipate | cytosol | 2.6.1.39 | lysN [TTHA0411] | -
rxn03012 | L-2-Amino-6-oxopimelate => H2O + H+ + tetrahydrodipicolinate | cytosol | 3.5.99.- | - | -
Homoisocitrate hydro-lyase | Homoisocitrate <=> H2O + cis-Homoaconitate | cytosol | 4.2.1.114, 4.2.1.36 | TTH_RS09685 [TTHA1910] or TTH_RS09690 [TTHA1911] | -
2-Hydroxybutane-1,2,4-tricarboxylate hydro-lyase | Homocitrate <=> H2O + cis-Homoaconitate | cytosol | 4.2.1.114 | TTH_RS09685 [TTHA1910] or TTH_RS09690 [TTHA1911] | -
acetyl-CoA:2-oxoglutarate C-acetyltransferase (thioester-hydrolysing, carboxymethyl forming) | H2O + Acetyl-CoA + 2-Oxoglutarate => CoA + H+ + Homocitrate | cytosol | 2.3.3.14, 4.1.3.21 | lysS [TTHA1914] | -
2,3,4,5-Tetrahydrodipicolinate:NADP+ oxidoreductase | NADPH + H+ + Dihydrodipicolinate => NADP + tetrahydrodipicolinate | cytosol | 1.3.1.26 | - | -
UDP-N-acetylmuramoyl-L-alanyl-D-glutamate:(L)-meso-2,6-diaminoheptanedioate gamma-ligase (ADP-forming) | ATP + meso-2,6-Diaminopimelate + UDP-N-acetylmuramoyl-L-alanyl-D-glutamate => ADP + Phosphate + H+ + UDP-N-acetylmuramoyl-L-alanyl-D-gamma-glutamyl-meso-2-6-diaminopimelate | cytosol | 6.3.2.13 | - | -
UDP-N-acetylmuramoyl-L-alanyl-D-glutamyl-meso-2,6-diaminoheptanedioate:D-alanyl-D-alanine ligase(ADP-forming) | ATP + Ala-Ala + UDP-N-acetylmuramoyl-L-alanyl-D-gamma-glutamyl-meso-2-6-diaminopimelate => ADP + Phosphate + H+ + UDP-N-acetylmuramoyl-L-alanyl-D-glutamyl-6-carboxy-L-lysyl-D-alanyl- D-alanine | cytosol | 6.3.2.10, 6.3.2.15 | - | -

Genes: lysN, TTH_RS09685, TTH_RS09690, lysS